A KEGG organism pathway
Organism: Paenibacillus sp. FSL R7-0273 (Prokaryotes > Bacteria > Bacilli > Paenibacillus)
Genes are placed on KEGG's reference pathway by orthology. The organism may not use every step.

Reactions:
  L-Asparagine => L-Aspartate. L-Asparagine + H2O <=> L-Aspartate + Ammonia (R00485, EC 3.5.1.1). Catalysed by L-asparaginase: R70723_20540.
  Dhurrin => (S)-4-Hydroxymandelonitrile. Dhurrin + H2O <=> (S)-4-Hydroxymandelonitrile + beta-D-Glucose (R10035, EC 3.2.1.21). Catalysed by beta-glucosidase: R70723_01060, R70723_07750, R70723_08360, R70723_08375, R70723_14265, R70723_24025, R70723_24155.
  Glycine <=> L-Serine. 5,10-Methylenetetrahydrofolate + Glycine + H2O <=> Tetrahydrofolate + L-Serine (R00945, EC 2.1.2.1). Catalysed by glycine hydroxymethyltransferase: R70723_30625.
  Prunasin => Mandelonitrile. Prunasin + H2O <=> Mandelonitrile + D-Glucose (R02558, EC 3.2.1.21). Catalysed by beta-glucosidase: R70723_01060, R70723_07750, R70723_08360, R70723_08375, R70723_14265, R70723_24025, R70723_24155.
  Amygdalin => Prunasin. Prunasin + D-Glucose <=> Amygdalin + H2O (R02985, EC 3.2.1.21). Catalysed by beta-glucosidase: R70723_01060, R70723_07750, R70723_08360, R70723_08375, R70723_14265, R70723_24025, R70723_24155.
  Lotaustralin => (2R)-2-Hydroxy-2-methylbutanenitrile. Lotaustralin + H2O <=> (2R)-2-Hydroxy-2-methylbutanenitrile + beta-D-Glucose (R10039, EC 3.2.1.21). Catalysed by beta-glucosidase: R70723_01060, R70723_07750, R70723_08360, R70723_08375, R70723_14265, R70723_24025, R70723_24155.
  Linamarin => Acetone cyanohydrin. Linamarin + H2O <=> Acetone cyanohydrin + beta-D-Glucose (R10040, EC 3.2.1.21). Catalysed by beta-glucosidase: R70723_01060, R70723_07750, R70723_08360, R70723_08375, R70723_14265, R70723_24025, R70723_24155.

The pathway described above: Cyanoamino acid metabolism - Paenibacillus sp. FSL R7-0273
KEGG pathway paea00460
Class: Metabolism > Metabolism of other amino acids
